Pathway: Degradation of aromatic compounds - Mycoplasma miroungigenitalium
KEGG pathway mmir01220
Organism: Mycoplasma miroungigenitalium (Prokaryotes > Bacteria > Mycoplasmatota > Mycoplasma)
Derived from the reference map by orthology, which does not show that the pathway is active here.
Class: Pathway map

[Reactions]
* 1-Hydroxymethylnaphthalene => 1-Naphthaldehyde. 1-Hydroxymethylnaphthalene + NAD+ <=> 1-Naphthaldehyde + NADH + H+ (R06917, EC 1.1.1.1). Catalysed by alcohol dehydrogenase, propanol-preferring: HLA87_02715.
* (2-Naphthyl)methanol => 2-Naphthaldehyde. (2-Naphthyl)methanol + NAD+ <=> 2-Naphthaldehyde + NADH + H+ (R06927, EC 1.1.1.1). Catalysed by alcohol dehydrogenase, propanol-preferring: HLA87_02715.
